1496.2748.PATRIC.KEGGprot.bhi (csbl/cdifficile_diet_interactions): genome-scale metabolic model of an organism or community that the file does not name
File 1496.2748.PATRIC.KEGGprot.bhi.sbml in the GitHub repository csbl/cdifficile_diet_interactions.

The model has 1106 reactions, 1208 metabolites and 1211 genes. Metabolites by compartment: cytosol 1162, extracellular 46.
The model file names no subsystems; reactions are grouped by the subsystem or pathway that their identifiers have in BiGG, VMH, KEGG or MetaCyc, so a group may be only a fragment of its pathway.

Subsystems (reactions, genes):
- Reactions with no subsystem: 102, 184
- Purine metabolism: 72, 84
- Pyrimidine metabolism: 59, 56
- Exchange and demand reactions: 47, 0
- Transport: 41, 0
- Porphyrin and chlorophyll metabolism: 39, 46
- Glycolysis / Gluconeogenesis: 28, 65
- Cysteine and methionine metabolism: 26, 43
- Arginine and proline metabolism: 23, 44
- Fatty acid biosynthesis: 22, 14
- Alanine, aspartate and glutamate metabolism: 20, 39
- Glycine, serine and threonine metabolism: 20, 32
- Fructose and mannose metabolism: 19, 72
- Phenylalanine, tyrosine and tryptophan biosynthesis: 18, 24
- Amino sugar and nucleotide sugar metabolism: 17, 24
- Starch and sucrose metabolism: 16, 35
- Pentose phosphate pathway: 16, 33
- Ubiquinone and other terpenoid-quinone biosynthesis: 15, 27
- Phenylalanine metabolism: 15, 35
- Nicotinate and nicotinamide metabolism: 15, 16
- Methane metabolism: 15, 31
- Terpenoid backbone biosynthesis: 15, 14
- Histidine metabolism: 14, 21
- Glycerophospholipid metabolism: 14, 20
- One carbon pool by folate: 14, 9
- Galactose metabolism: 13, 40
- Pantothenate and CoA biosynthesis: 13, 13
- Valine, leucine and isoleucine biosynthesis: 13, 7
- Lysine biosynthesis: 12, 36
- Folate biosynthesis: 12, 16
- Biosynthesis of unsaturated fatty acids: 11, 5
- Riboflavin metabolism: 10, 15
- Glutathione metabolism: 10, 10
- Vitamin B6 metabolism: 10, 5
- Glyoxylate and dicarboxylate metabolism: 9, 18
- Pyruvate metabolism: 9, 25
- Thiamine metabolism: 9, 16
- Tryptophan metabolism: 9, 9
- Pentose and glucuronate interconversions: 8, 17
- Selenocompound metabolism: 8, 27
- Propanoate metabolism: 8, 13
- Fatty Acid Degradation: 8, 17
- Peptidoglycan biosynthesis: 8, 9
- Drug metabolism - other enzymes: 8, 14
- Chloroalkane and chloroalkene degradation: 8, 10
- Glycerolipid metabolism: 7, 14
- Butanoate metabolism: 7, 16
- Toluene degradation: 7, 4
- Nitrogen metabolism: 7, 18
- Chlorocyclohexane and chlorobenzene degradation: 7, 4
- Streptomycin biosynthesis: 6, 17
- Glucosinolate biosynthesis: 6, 1
- Valine, leucine and isoleucine degradation: 6, 3
- Cyanoamino acid metabolism: 5, 6
- Ascorbate and aldarate metabolism: 5, 14
- Citrate cycle (TCA cycle): 5, 5
- Tyrosine metabolism: 5, 7
- Lysine degradation: 4, 4
- D-Arginine and D-ornithine metabolism: 4, 4
- Benzoate degradation: 4, 8
- Lipopolysaccharide biosynthesis: 4, 4
- beta-Alanine metabolism: 4, 4
- Aminobenzoate degradation: 4, 7
- D-Glutamine and D-glutamate metabolism: 4, 5
- Phenylpropanoid biosynthesis: 4, 4
- Sulfur metabolism: 4, 5
- Monoterpenoid biosynthesis: 4, 1
- Taurine and hypotaurine metabolism: 3, 6
- Biotin metabolism: 3, 4
- Styrene degradation: 3, 5
- fatty acid beta-oxidation II (peroxisome): 3, 6
- Synthesis and degradation of ketone bodies: 3, 2
- Limonene and pinene degradation: 3, 4
- Drug metabolism - cytochrome P450: 3, 2
- Fluorobenzoate degradation: 3, 3
- D-Alanine metabolism: 3, 6
- Lipoic acid metabolism: 3, 4
- Carbon fixation pathways in prokaryotes: 2, 2
- Carbon fixation in photosynthetic organisms: 2, 8
- molybdenum cofactor biosynthesis: 2, 8
- dTDP-3-acetamido-alpha-D-fucose biosynthesis: 2, 2
- Caprolactam degradation: 2, 4
- Butirosin and neomycin biosynthesis: 2, 4
- Naphthalene degradation: 2, 5
- Arachidonic acid metabolism: 2, 1
- Fatty acid elongation: 2, 5
- Sphingolipid metabolism: 2, 2
- Phosphonate and phosphinate metabolism: 2, 2
- Inositol phosphate metabolism: 2, 3
- C5-Branched dibasic acid metabolism: 1, 1
- pyruvate fermentation to acetate and lactate I: 1, 5
- Biosynthesis of ansamycins: 1, 6
- trehalose degradation I (low osmolarity): 1, 6
- glycerol degradation V: 1, 3
- Ether lipid metabolism: 1, 1
- citrate lyase activation: 1, 1
- S-methyl-5'-thioadenosine degradation III: 1, 5
- superpathway of (Kdo)2-lipid A biosynthesis: 1, 3
- Biosynthesis of 12-, 14- and 16-membered macrolides: 1, 1
- cyanate degradation: 1, 2
- Aminoacyl-tRNA biosynthesis: 1, 1
- N-Glycan biosynthesis: 1, 2
- acetyl-CoA fermentation to butanoate II: 1, 1
- superpathway of cytosolic glycolysis (plants), pyruvate dehydrogenase and TCA cycle: 1, 2
- Biosynthesis of siderophore group nonribosomal peptides: 1, 1
- Tropane, piperidine and pyridine alkaloid biosynthesis: 1, 2
- enterobacterial common antigen biosynthesis: 1, 1
- Metabolism of xenobiotics by cytochrome P450: 1, 2
- Retinol metabolism: 1, 2
- Biosynthesis of vancomycin group antibiotics: 1, 2
- Carotenoid biosynthesis: 1, 1
- Geraniol degradation: 1, 1
- Xylene degradation: 1, 1
- vancomycin resistance I: 1, 1
- nylon-6 oligomer degradation: 1, 1
- Steroid hormone biosynthesis: 1, 1
- Steroid degradation: 1, 1
- 4-aminophenol degradation: 1, 0
- pyrimidine deoxyribonucleosides salvage: 1, 0
- nitrate reduction I (denitrification): 1, 0
- mevalonate pathway II (archaea): 1, 0
- L-histidine degradation I: 1, 0
- poly(ribitol phosphate) wall teichoic acid biosynthesis I (B. subtilis): 1, 0
- iron reduction and absorption: 1, 0
- ATP biosynthesis: 1, 0
- rubber biosynthesis: 1, 0
- oleoresin monoterpene volatiles biosynthesis: 1, 0
- L-methionine biosynthesis IV (archaea): 1, 0
- L-lysine biosynthesis I: 1, 0
- assimilatory sulfate reduction II: 1, 0

Biomass reaction Biomass Reaction: 0.4 Protein biosynthesis + 0.15 RNA transcription + 0.05 DNA replication + 0.05 Lipid + 0.2 Cell Wall polymer + 0.2 Cofactor Pool + 20 H2O + 20 ATP => Biomass + 20 ADP + 20 Phosphate